Andres (Talon-Jost/SynCom): 4-hydroxy-4-methyl-L-glutamate biosynthesis
Organism: an organism or community that the file does not name
3 reactions and 1 gene.

1. 4-hydroxy-4-methyl-2-oxoglutarate pyruvate-lyase (pyruvate-forming), EC 4.1.3.17
   Parapyruvate ⇌ 2 Pyruvate  (cytosol)
   Genes: gnl_DSMZ_unitig_0_quiver_consensus_2038222_2038704
   KEGG R00008; MetaNetX MNXR106336

2. 4-carboxy-4-hydroxy-2-oxoadipate oxaloacetate-lyase (pyruvate-forming), EC 4.1.3.17
   4-Carboxy-4-hydroxy-2-oxoadipate ⇌ Pyruvate + Oxaloacetate  (cytosol)
   Genes: gnl_DSMZ_unitig_0_quiver_consensus_2038222_2038704
   KEGG R00350; MetaNetX MNXR106486

3. 4-oxalcitromalate aldolase, EC 4.1.3.17
   4-oxalcitromalate ⇌ Pyruvate + Oxaloacetate  (cytosol)
   Genes: gnl_DSMZ_unitig_0_quiver_consensus_2038222_2038704